KBase model GCF_000007025.1: Porphyrin and chlorophyll metabolism
Organism: Rickettsia conorii str. Malish 7
19 reactions and 7 genes.
The model file names no subsystems; reactions are grouped by the subsystem or pathway that their identifiers have in BiGG, VMH, KEGG or MetaCyc, so a group may be only a fragment of its pathway.

1. Uroporphyrinogen I carboxy-lyase, EC 4.1.1.37
   4 H+ + UroporphyrinogenI ⇌ 4 CO2 + CoproporphyrinogenI  (cytosol)
   Genes: hemE
   KEGG R04972

2. L-Glutamate:tRNA(Glu) ligase (AMP-forming), EC 6.1.1.17, 6.1.1.24
   ATP + L-Glutamate + tRNA-Glu → PPi + AMP + H+ + L-Glutamyl-tRNA-Glu  (cytosol)
   Genes: gltX
   KEGG R05578

3. 5-aminolevulinate hydro-lyase (adding 5-aminolevulinate and cyclizing; porphobilinogen-forming), EC 4.2.1.24
   2 5-Aminolevulinate → 2 H2O + H+ + Porphobilinogen  (cytosol)
   Genes: hemB
   KEGG R00036

4. porphobilinogen:(4-[2-carboxyethyl]-3-[carboxymethyl]pyrrol-2-yl)methyltransferase (hydrolysing), EC 2.5.1.61, 4.3.1.8
   H2O + 4 Porphobilinogen → 4 NH3 + Hydroxymethylbilane  (cytosol)
   Genes: hemC
   KEGG R00084

5. Hydroxymethylbilane hydro-lyase(cyclizing), EC 4.2.1.75
   Hydroxymethylbilane → H2O + UroporphyrinogenIII  (cytosol)
   KEGG R03165

6. Uroporphyrinogen-III carboxy-lyase, EC 4.1.1.37
   4 H+ + UroporphyrinogenIII ⇌ 4 CO2 + CoproporphyrinogenIII  (cytosol)
   Genes: hemE
   KEGG R03197

7. Coproporphyrinogen:oxygen oxidoreductase(decarboxylating), EC 1.3.3.3
   O2 + 2 H+ + CoproporphyrinogenIII ⇌ 2 H2O + 2 CO2 + ProtoporphyrinogenIX  (cytosol)
   Genes: hemF
   KEGG R03220

8. S-Adenosyl-L-methionine:uroporphyrin-III C-methyltransferase, EC 2.1.1.107
   2 S-Adenosyl-L-methionine + UroporphyrinogenIII → 2 S-Adenosyl-homocysteine + H+ + Precorrin 2  (cytosol)
   KEGG R03194

9. S-Adenosyl-L-methionine:uroporphyrin-III C-methyltransferase, EC 1.3.1.76
   NAD + Precorrin 2 → NADH + 2 H+ + Sirohydrochlorin  (cytosol)
   KEGG R03947

10. S-Adenosyl-L-methionine:uroporphyrin-III C-methyltransferase, EC 4.99.1.4
   Sirohydrochlorin + Fe2+ → 2 H+ + Siroheme  (cytosol)
   KEGG R02864

11. Nicotinate-nucleotide:dimethylbenzimidazole phospho-D-ribosyltransferase, EC 2.4.2.21
   Nicotinate ribonucleotide + Dimethylbenzimidazole → H+ + Niacin + alpha-Ribazole 5'-phosphate  (cytosol)
   KEGG R04148

12. alpha-ribazole 5-phosphate phosphatase, EC 3.1.3.73
   H2O + alpha-Ribazole 5'-phosphate → Phosphate + alpha-Ribazole  (cytosol)
   KEGG R04594

13. Adenosylcobalamin 5'-phosphate synthase, EC 2.7.8.26
   alpha-Ribazole + Adenosylcobinamide-GDP → H+ + GMP + Calomide  (cytosol)
   KEGG R05223

14. ATP:cobinamide Cobeta-adenosyltransferase, EC 2.5.1.17
   ATP + H+ + Cobinamide → Triphosphate + Adenosyl cobinamide  (cytosol)
   KEGG R07268

15. Adenosyl cobinamide kinase, EC 2.7.1.156
   ATP + Adenosyl cobinamide → ADP + H+ + Adenosyl cobinamide phosphate  (cytosol)
   KEGG R05221

16. Adenosyl cobinamide phosphate guanyltransferase, EC 2.7.7.62
   GTP + Adenosyl cobinamide phosphate → PPi + H+ + Adenosylcobinamide-GDP  (cytosol)
   KEGG R05222

17. Fe(II):oxygen oxidoreductase, EC 1.16.3.1
   2 H2O + 4 fe3 → O2 + 4 H+ + 4 Fe2+  (cytosol)
   KEGG R00078

18. protoheme ferro-lyase (protoporphyrin-forming), EC 4.99.1.1
   Protoporphyrin + Fe2+ ⇌ Heme + 2 H+  (cytosol)
   Genes: hemH
   KEGG R00310

19. protoheme IX farnesyltransferase, EC 2.5.1.-
   H2O + Heme + Farnesyldiphosphate ⇌ PPi + H+ + hemeO  (cytosol)
   Genes: cyoE
   KEGG R07411